One subsystem of AGORA2 Escherichia coli KTE186, a genome-scale metabolic model of Escherichia coli KTE186, version 2.01: 12 reactions and 17 genes.

1. Alanine Racemase, EC 5.1.1.1
   L-alanine ⇌ D-alanine  (cytosol)
   Genes: 1181732.3.2179.peg or 1181732.3.3960.peg

2. D-alanine--D-alanine ligase (EC 6.3.2.4)
   2 D-alanine + ATP → ADP + D-Alanyl-D-alanine + H+ + phosphate  (cytosol)

3. D-Amino acid dehydrogenase, EC 1.4.99.1
   D-alanine + FAD + H2O → FADH2 + Ammonium + Pyruvate  (cytosol)
   Genes: A13I_RS05840 or WP_016237917.1

4. N-Acetyl-L-Aspartate Amidohydrolase, EC 3.5.1.15
   N-acetyl-L-aspartate(2-) + H2O → Acetate + L-aspartate  (cytosol)
   Genes: A13I_RS02850

5. Argininosuccinate Synthase, EC 6.3.4.5
   L-aspartate + ATP + L-citrulline → AMP + N(omega)-(L-Arginino)succinate + H+ + Diphosphate  (cytosol)
   Genes: 1181732.3.1280_23.peg

6. Argininosuccinate Lyase, EC 4.3.2.1
   N(omega)-(L-Arginino)succinate ⇌ L-arginine + Fumarate  (cytosol)
   Genes: 1181732.3.2085_26.peg or 1181732.3.3913_25.peg

7. Asparagine Synthase (Glutamine-Hydrolysing), EC 6.3.5.4
   L-aspartate + ATP + L-glutamine + H2O → AMP + L-asparagine + L-glutamate + H+ + Diphosphate  (cytosol)
   Genes: 1181732.3.3320_11.peg

8. L Aspartate ammonia ligase ADP forming
   L-aspartate + ATP + Ammonium ⇌ ADP + L-asparagine + H+ + phosphate  (cytosol)
   Genes: A13I_RS19570

9. L-Asparagine Amidohydrolase / Cyanoamino Acid Metabolism / Nitrogen Metabolism Ec:3.5.1.1 Ec:3.5.1.38
   L-asparagine + H2O → L-aspartate + Ammonium  (cytosol)
   Genes: 1181732.3.4617_16.peg or 1181732.3.873_15.peg

10. asparagine synthetase, EC 6.3.1.1
   L-aspartate + ATP + Ammonium → AMP + L-asparagine + H+ + Diphosphate  (cytosol)
   Genes: 1181732.3.1867.peg

11. L-aspartase, EC 4.3.1.1
   L-aspartate → Fumarate + Ammonium  (cytosol)
   Genes: WP_016237639.1 or A13I_RS13575

12. Aspartate Transaminase, EC 2.6.1.1
   2-Oxoglutarate + L-aspartate ⇌ L-glutamate + Oxaloacetate  (cytosol)
   Genes: 1181732.3.3686.peg or 1181732.3.4240.peg

Genes: 1181732.3.2179.peg, 1181732.3.3960.peg, 1181732.3.2085_26.peg, 1181732.3.3913_25.peg, 1181732.3.1280_23.peg, 1181732.3.3320_11.peg, 1181732.3.1867.peg, A13I_RS19570, WP_016237639.1, A13I_RS13575, 1181732.3.3686.peg, 1181732.3.4240.peg, A13I_RS05840, WP_016237917.1, A13I_RS02850, 1181732.3.4617_16.peg, 1181732.3.873_15.peg

Subsystem: Alanine and aspartate metabolism